One subsystem of Path2Models BMID000000140337, a genome-scale metabolic model of Paracoccus denitrificans (strain Pd 1222): 1 reaction and 5 genes.
The model assigns no subsystems; reactions are grouped by the KEGG pathway of their KEGG reaction, so a group may be only a fragment of its pathway. Arrows are two-way because the pipeline did not curate directions.

1. Acetyl-CoA:carbon-dioxide ligase (ADP-forming), EC 6.4.1.2
   H(+) + malonyl-CoA(5-) + ADP + phosphate <=> acetyl-CoA(4-) + ATP + bicarbonate  (intracellular)
   Genes: Pden_1271 or Pden_1272 or Pden_1987 or Pden_2339 or Pden_0323

Subsystem: Aflatoxin biosynthesis